Model Exported from COBRA Toolbox (hongzhonglu/yeast_GEM_multi_omics_analysis): Galactose metabolism
Organism: Saccharomyces cerevisiae S288C
5 reactions and 2 genes.

- D-glucose 1-phosphate + H+ + UTP <-> diphosphate + UDP-D-glucose in the cytoplasm. UTP-glucose-1-phosphate uridylyltransferase, encoded by YHL012W or UGP1 [YKL035W]. MetaNetX ID curated (PR #220)
- ATP + D-tagatose -> ADP + H+ + D-tagatofuranose 6-phosphate in the cytoplasm. ATP:D-tagatose 6-phosphotransferase, no gene assigned.
- D-tagatofuranose 6-phosphate <-> D-fructose 6-phosphate in the cytoplasm. D-tagatose 6-phosphate 4-epimerase, no gene assigned. added after the Biolog update (PR #149); D-tagatose_C Source
- H2O + stachyose -> D-galactose + raffinose in the cytoplasm. a-galactosidase (stachyose), no gene assigned. metabolites observed in metabolomics data (PR #156)
- sucrose + stachyose -> 2 raffinose in the cytoplasm. stachyose synthase, no gene assigned. metabolites observed in metabolomics data (PR #156)

Genes: YHL012W, UGP1